One subsystem of KBase model GCF_000068585.1, a genome-scale metabolic model of Chlamydia trachomatis L2/434/Bu: 3 reactions.
The model file names no subsystems; reactions are grouped by the subsystem or pathway that their identifiers have in BiGG, VMH, KEGG or MetaCyc, so a group may be only a fragment of its pathway.

1. Acetyl-CoA:acetyl-CoA C-acetyltransferase, EC 2.3.1.9
   2 Acetyl-CoA → CoA + Acetoacetyl-CoA  (cytosol)

2. Fatty acid oxidation (double bond on odd num. carbon), peroxisomal
   6 NADH + 7 Acetyl-CoA + 5 H2O2 + 7 H+ → 6 H2O + 6 NAD + 5 O2 + 6 CoA + Tetradecenoyl-CoA  (cytosol)

3. Fatty acid oxidation (double bond on odd num. carbon), peroxisomal
   8 NADH + 9 Acetyl-CoA + 7 H2O2 + 9 H+ → 8 H2O + 8 NAD + 7 O2 + 8 CoA + Octadecenoyl-CoA  (cytosol)

Subsystem: Fatty Acid Degradation